SRR9219900.asm1 (Gibbons-Lab/2021_microbiome_course_data): Fatty acid synthesis
Organism: an organism or community that the file does not name
4 reactions and 8 genes.
The model file names no subsystems; reactions are grouped by the subsystem or pathway that their identifiers have in BiGG, VMH, KEGG or MetaCyc, so a group may be only a fragment of its pathway.

- Dodecanoyl-ACP (n-C12:0ACP) + 2 H+ + Malonyl-[acyl-carrier protein] + NADPH -> Acyl carrier protein + CO2 + H2O + NADP+ + Cis-tetradec-7-enoyl-[acyl-carrier protein] (n-C14:1) in the cytosol. Fatty acid biosynthesis (n-C14:1), encoded by (k141_12_144 and k141_12_146 and k141_12_147 and k141_203_22) or (k141_12_144 and k141_12_147 and k141_162_39 and k141_203_22).
- Acetyl-CoA + 23 H+ + 8 Malonyl CoA + 16 NADPH -> 8 CO2 + 9 CoA + 7 H2O + 16 NADP+ + Octadecanoate (n-C18:0) in the cytosol. B-ketoacyl synthetase (octadecanoate) (EC 2.3.1.41), encoded by (k141_12_144 and k141_12_146 and k141_12_147 and k141_12_148 and k141_209_62) or (k141_12_144 and k141_12_146 and k141_12_147 and k141_12_148 and k141_203_22 and k141_40_48).
- Acetyl-CoA + 22 H+ + 8 Malonyl CoA + 15 NADPH -> 8 CO2 + 9 CoA + 7 H2O + 15 NADP+ + Octadecenoate (n-C18:1) in the cytosol. B-ketoacyl synthetase (n-C18:1), encoded by (k141_12_144 and k141_12_146 and k141_12_147 and k141_12_148 and k141_209_62) or (k141_12_144 and k141_12_146 and k141_12_147 and k141_12_148 and k141_203_22 and k141_40_48).
- Acetyl-CoA + 19 H+ + 7 Malonyl CoA + 13 NADPH -> 7 CO2 + 8 CoA + 6 H2O + Hexadecenoate (n-C16:1) + 13 NADP+ in the cytosol. B-ketoacyl synthetase (n-C16:1), encoded by (k141_12_144 and k141_12_146 and k141_12_147 and k141_12_148 and k141_209_62) or (k141_12_144 and k141_12_146 and k141_12_147 and k141_12_148 and k141_203_22 and k141_40_48).